Tetracycline biosynthesis in Methylibium petroleiphilum (strain PM1)
Subsystem of Path2Models BMID000000140793, a genome-scale metabolic model of Methylibium petroleiphilum (strain PM1). It holds 1 reaction and 4 genes.
The model assigns no subsystems; reactions are grouped by the KEGG pathway of their KEGG reaction, so a group may be only a fragment of its pathway. Arrows are two-way because the pipeline did not curate directions.

1. Acetyl-CoA:carbon-dioxide ligase (ADP-forming) (MNXR358_i), EC 6.4.1.2
   H(+) + malonyl-CoA(5-) + ADP + phosphate ⇌ acetyl-CoA(4-) + ATP + bicarbonate  (intracellular)
   Genes: Mpe_A2155 or Mpe_A2454 or Mpe_A3206 or Mpe_A3207
   KEGG R00742